Fructose and mannose metabolism in Serratia sp FGI94
Subsystem of AGORA2 Serratia sp FGI94, a genome-scale metabolic model of Serratia sp FGI94, version 2.01. It holds 6 reactions and 8 genes.

reaction | equation | compartment | EC | gene rule | PMID
FBA2: D-Fructose 1-Phosphate D-Glyceraldehyde-3-Phosphate-Lyase | D-Fructose 1-phosphate ⇌ Dihydroxyacetone phosphate + D-Glyceraldehyde | cytosol | 4.1.2.13 | Serratia_sp_FGI94__.RAST.CDS.3678 | -
M1PD: mannitol-1-phosphate 5-dehydrogenase | D-Mannitol 1-phosphate + NAD+ ⇌ D-Fructose 6-phosphate + H+ + NADH | cytosol | 1.1.1.17 | Serratia_sp_FGI94__.RAST.CDS.28 | -
MAN6PI: Mannose-6-Phosphate Isomerase | D-Mannose 6-phosphate ⇌ D-Fructose 6-phosphate | cytosol | 5.3.1.8 | Serratia_sp_FGI94__.RAST.CDS.2358 or Serratia_sp_FGI94__.RAST.CDS.2278 | -
MANA4: Alpha-galactosidase (EC 3.2.1.22) | H2O + mannotriose (beta-1,4) ⇌ D-Galactose + Melibiose | cytosol | 3.2.1.22 | Serratia_sp_FGI94__.RAST.CDS.2240 or Serratia_sp_FGI94__.RAST.CDS.634 | -
XYLI2: xylose isomerase | D-glucose ⇌ D-Fructose | cytosol | 5.3.1.5 | Serratia_sp_FGI94__.RAST.CDS.53 | -
HEX7: Hexokinase (D-Fructose:ATP) | ATP + D-Fructose → ADP + D-Fructose 6-phosphate + H+ | cytosol | 2.7.1.1, 2.7.1.4 | Serratia_sp_FGI94__.RAST.CDS.3987 | -